Cardiolipin Biosynthesis CL(18:1(11Z)/20:1(11Z)/20:4(5Z,8Z,11Z,14Z)/20:4(5Z,8Z,11Z,14Z)) (SMP0099685, PW100708)

Organism: Drosophila melanogaster
Category: Metabolite Pathway / Metabolic

Summary
Cardiolipin (CL) is an important component of the inner mitochondrial membrane where it constitutes about 20% of the total lipid composition. It is essential for the optimal function of numerous enzymes that are involved in mitochondrial energy metabolism (Wikipedia). Cardiolipin biosynthesis occurs mainly in the mitochondria, but there also exists an alternative synthesis route for CDP-diacylglycerol that takes place in the endoplasmic reticulum. This second route may supplement this pathway. All membrane-localized enzymes are coloured dark green in the image. First, dihydroxyacetone phosphate (or glycerone phosphate) from glycolysis is used by the cytosolic enzyme glycerol-3-phosphate dehydrogenase [NAD(+)] to synthesize sn-glycerol 3-phosphate. Second, the mitochondrial outer membrane enzyme glycerol-3-phosphate acyltransferase esterifies an acyl-group to the sn-1 position of sn-glycerol 3-phosphate to form 1-acyl-sn-glycerol 3-phosphate (lysophosphatidic acid or LPA). Third, the enzyme 1-acyl-sn-glycerol-3-phosphate acyltransferase converts LPA into phosphatidic acid (PA or 1,2-diacyl-sn-glycerol 3-phosphate) by esterifying an acyl-group to the sn-2 position of the glycerol backbone. PA is then transferred to the inner mitochondrial membrane to continue cardiolipin synthesis. Fourth, magnesium-dependent phosphatidate cytidylyltransferase catalyzes the conversion of PA into CDP-diacylglycerol. Fifth, CDP-diacylglycerol--glycerol-3-phosphate 3-phosphatidyltransferase synthesizes phosphatidylglycerophosphate (PGP). Sixth, phosphatidylglycerophosphatase and protein-tyrosine phosphatase dephosphorylates PGP to form phosphatidylglycerol (PG). Last, cardiolipin synthase catalyzes the synthesis of cardiolipin by transferring a phosphatidyl group from a second CDP-diacylglycerol to PG. It requires a divalent metal cation cofactor.

Reactions and transport
1. NADH + Dihydroxyacetone phosphate + Hydrogen Ion => NAD + Glycerol 3-phosphate; catalyst: Glycerol-3-phosphate dehydrogenase [NAD(+)], cytoplasmic (Gpdh)
2. Glycerol 3-phosphate + cis-Vaccenoyl-CoA => Coenzyme A + LPA(18:1(11Z)/0:0); catalyst: BcDNA.GH07066 (mino)
3. Gondoyl-CoA + LPA(18:1(11Z)/0:0) => Coenzyme A + PA(18:1(11Z)/20:1(11Z)); catalyst: 1-acyl-sn-glycerol-3-phosphate acyltransferase (Agpat1)
4. Transport: PA(18:1(11Z)/20:1(11Z)) [Mitochondrial Outer Membrane] => PA(18:1(11Z)/20:1(11Z)) [Mitochondrial Inner Membrane]
5. Cytidine triphosphate + PA(18:1(11Z)/20:1(11Z)) => Pyrophosphate + CDP-DG(18:1(11Z)/20:1(11Z)); catalyst: Phosphatidate cytidylyltransferase (CdsA-RA); EC 2.7.7.41
6. CDP-DG(18:1(11Z)/20:1(11Z)) + Glycerol 3-phosphate => Cytidine monophosphate + PGP(18:1(11Z)/20:1(11Z)); catalyst: CDP-diacylglycerol--glycerol-3-phosphate 3-phosphatidyltransferase (PL D); EC 2.7.8.5
7. Water + PGP(18:1(11Z)/20:1(11Z)) => PG(18:1(11Z)/20:1(11Z)) + Phosphate; catalyst: Phosphatidylglycerophosphatase and protein-tyrosine phosphatase 1 (PTPMT1)
8. PG(18:1(11Z)/20:1(11Z)) + CDP-DG(20:4(5Z,8Z,11Z,14Z)/20:4(5Z,8Z,11Z,14Z)) => Cytidine monophosphate + CL(18:1(11Z)/20:1(11Z)/20:4(5Z,8Z,11Z,14Z)/20:4(5Z,8Z,11Z,14Z)); catalyst: Probable cardiolipin synthase (CMP-forming) (CLS)

Linked pathways
Glycolysis via Dihydroxyacetone phosphate

Proteins
Phosphatidate cytidylyltransferase (CdsA-RA, B6IDT4); BcDNA.GH07066 (mino, Q9Y137); 1-acyl-sn-glycerol-3-phosphate acyltransferase (Agpat1, Q9VYJ4); Glycerol-3-phosphate dehydrogenase [NAD(+)], cytoplasmic (Gpdh, Q9VML0); CDP-diacylglycerol--glycerol-3-phosphate 3-phosphatidyltransferase (PL D, Q9VE36); Phosphatidylglycerophosphatase and protein-tyrosine phosphatase 1 (PTPMT1, Q9VCI6); Probable cardiolipin synthase (CMP-forming) (CLS, Q9VBN4)

Metabolites
CDP-DG(18:1(11Z)/20:1(11Z)); CDP-DG(20:4(5Z,8Z,11Z,14Z)/20:4(5Z,8Z,11Z,14Z)); CL(18:1(11Z)/20:1(11Z)/20:4(5Z,8Z,11Z,14Z)/20:4(5Z,8Z,11Z,14Z)); Coenzyme A; Cytidine monophosphate; Cytidine triphosphate; Dihydroxyacetone phosphate; Glycerol 3-phosphate; Gondoyl-CoA; Hydrogen Ion; LPA(18:1(11Z)/0:0); NAD; NADH; PA(18:1(11Z)/20:1(11Z)); PG(18:1(11Z)/20:1(11Z)); PGP(18:1(11Z)/20:1(11Z)); Phosphate; Pyrophosphate; Water; cis-Vaccenoyl-CoA

References
PMID 21676256, PMID 22409430, PMID 21985965, PMID 10731132, PMID 12537568, PMID 12537572